A KEGG organism pathway
Organism: Aureibacter tunicatorum (Prokaryotes > Bacteria > Bacteroidota > Aureibacter)
Derived from the reference map by orthology, which does not show that the pathway is active here.

Reaction sequence 1:
1. Pyruvate => (S)-2-Acetolactate. (S)-2-Acetolactate + CO2 <=> 2 Pyruvate (R00226, EC 2.2.1.6). Catalysed by acetolactate synthase I/II/III large subunit: AUTU_08550, ilvB (AUTU_24640); acetolactate synthase I/III small subunit: ilvH (AUTU_24650).
2. (S)-2-Acetolactate <=> 3-Hydroxy-3-methyl-2-oxobutanoic acid (R05071, EC 1.1.1.86). Catalysed by ketol-acid reductoisomerase: ilvC (AUTU_23140).
3. 3-Hydroxy-3-methyl-2-oxobutanoic acid => (R)-2,3-Dihydroxy-3-methylbutanoate. (R)-2,3-Dihydroxy-3-methylbutanoate + NADP+ <=> 3-Hydroxy-3-methyl-2-oxobutanoic acid + NADPH + H+ (R04440, EC 1.1.1.86). Catalysed by ketol-acid reductoisomerase: ilvC.
  Alternative to steps 2-3: (S)-2-Acetolactate => (R)-2,3-Dihydroxy-3-methylbutanoate. (R)-2,3-Dihydroxy-3-methylbutanoate + NADP+ <=> (S)-2-Acetolactate + NADPH + H+ (R04439, EC 1.1.1.86). Catalysed by ketol-acid reductoisomerase: ilvC.
4. (R)-2,3-Dihydroxy-3-methylbutanoate => 3-Methyl-2-oxobutanoic acid. (R)-2,3-Dihydroxy-3-methylbutanoate <=> 3-Methyl-2-oxobutanoic acid + H2O (R04441, EC 4.2.1.9). Catalysed by dihydroxy-acid dehydratase: ilvD (AUTU_24630).
5. 3-Methyl-2-oxobutanoic acid <=> L-Valine. L-Valine + 2-Oxoglutarate <=> 3-Methyl-2-oxobutanoic acid + L-Glutamate (R01214, EC 2.6.1.42). Catalysed by branched-chain amino acid aminotransferase: AUTU_09300.
6. New starting compound: 2-Oxobutanoate => (S)-2-Aceto-2-hydroxybutanoate. Pyruvate + 2-Oxobutanoate <=> (S)-2-Aceto-2-hydroxybutanoate + CO2 (R08648, EC 2.2.1.6). Catalysed by acetolactate synthase I/II/III large subunit: AUTU_08550, ilvB; acetolactate synthase I/III small subunit: ilvH.
7. (S)-2-Aceto-2-hydroxybutanoate <=> (R)-3-Hydroxy-3-methyl-2-oxopentanoate (R05069, EC 1.1.1.86). Catalysed by ketol-acid reductoisomerase: ilvC.
8. (R)-3-Hydroxy-3-methyl-2-oxopentanoate => (R)-2,3-Dihydroxy-3-methylpentanoate. (R)-2,3-Dihydroxy-3-methylpentanoate + NADP+ <=> (R)-3-Hydroxy-3-methyl-2-oxopentanoate + NADPH + H+ (R05068, EC 1.1.1.86). Catalysed by ketol-acid reductoisomerase: ilvC.
9. (R)-2,3-Dihydroxy-3-methylpentanoate => (S)-3-Methyl-2-oxopentanoic acid. (R)-2,3-Dihydroxy-3-methylpentanoate <=> (S)-3-Methyl-2-oxopentanoic acid + H2O (R05070, EC 4.2.1.9). Catalysed by dihydroxy-acid dehydratase: ilvD.
10. (S)-3-Methyl-2-oxopentanoic acid <=> L-Isoleucine. L-Isoleucine + 2-Oxoglutarate <=> (S)-3-Methyl-2-oxopentanoic acid + L-Glutamate (R02199, EC 2.6.1.42). Catalysed by branched-chain amino acid aminotransferase: AUTU_09300.

Reaction sequence 2:
1. L-Aspartate => 4-Phospho-L-aspartate. ATP + L-Aspartate <=> ADP + 4-Phospho-L-aspartate (R00480, EC 2.7.2.4). Catalysed by aspartate kinase: AUTU_37930; bifunctional aspartokinase / homoserine dehydrogenase 1: thrA (AUTU_38200).
2. 4-Phospho-L-aspartate => L-Aspartate 4-semialdehyde. L-Aspartate 4-semialdehyde + Orthophosphate + NADP+ <=> 4-Phospho-L-aspartate + NADPH + H+ (R02291, EC 1.2.1.11). Catalysed by aspartate-semialdehyde dehydrogenase: asd (AUTU_04600).
3. L-Aspartate 4-semialdehyde => (2S,4S)-4-Hydroxy-2,3,4,5-tetrahydrodipicolinate. L-Aspartate 4-semialdehyde + Pyruvate <=> (2S,4S)-4-Hydroxy-2,3,4,5-tetrahydrodipicolinate + H2O (R10147, EC 4.3.3.7). Catalysed by 4-hydroxy-tetrahydrodipicolinate synthase: dapA (AUTU_11630).
4. (2S,4S)-4-Hydroxy-2,3,4,5-tetrahydrodipicolinate => 2,3,4,5-Tetrahydrodipicolinate. 2,3,4,5-Tetrahydrodipicolinate + NAD+ + H2O <=> (2S,4S)-4-Hydroxy-2,3,4,5-tetrahydrodipicolinate + NADH + H+ (R04198, EC 1.17.1.8). Catalysed by 4-hydroxy-tetrahydrodipicolinate reductase: dapB (AUTU_17990). Alternatively: 2,3,4,5-Tetrahydrodipicolinate + NADP+ + H2O <=> (2S,4S)-4-Hydroxy-2,3,4,5-tetrahydrodipicolinate + NADPH + H+ (R04199, EC 1.17.1.8). Catalysed by 4-hydroxy-tetrahydrodipicolinate reductase: dapB.
5. 2,3,4,5-Tetrahydrodipicolinate => LL-2,6-Diaminoheptanedioate. LL-2,6-Diaminoheptanedioate + 2-Oxoglutarate <=> 2,3,4,5-Tetrahydrodipicolinate + L-Glutamate + H2O (R07613, EC 2.6.1.83). Catalysed by LL-diaminopimelate aminotransferase: AUTU_17390.
6. LL-2,6-Diaminoheptanedioate <=> meso-2,6-Diaminoheptanedioate (R02735, EC 5.1.1.7). Catalysed by diaminopimelate epimerase: dapF (AUTU_01230).
7. meso-2,6-Diaminoheptanedioate => L-Lysine. meso-2,6-Diaminoheptanedioate <=> L-Lysine + CO2 (R00451, EC 4.1.1.20). Catalysed by diaminopimelate decarboxylase: AUTU_39490, AUTU_47560.

Reaction sequence 3:
1. 5-Phospho-alpha-D-ribose 1-diphosphate => 1-(5-Phospho-D-ribosyl)-ATP. 1-(5-Phospho-D-ribosyl)-ATP + Diphosphate <=> ATP + 5-Phospho-alpha-D-ribose 1-diphosphate (R01071, EC 2.4.2.17). Catalysed by ATP phosphoribosyltransferase: hisG (AUTU_28040).
2. 1-(5-Phospho-D-ribosyl)-ATP => Phosphoribosyl-AMP. 1-(5-Phospho-D-ribosyl)-ATP + H2O <=> Phosphoribosyl-AMP + Diphosphate (R04035, EC 3.6.1.31). Catalysed by phosphoribosyl-AMP cyclohydrolase / phosphoribosyl-ATP pyrophosphohydrolase: hisI (AUTU_23530).
3. Phosphoribosyl-AMP => 5-(5-Phospho-D-ribosylaminoformimino)-1-(5-phosphoribosyl)-imidazole-4-carboxamide. Phosphoribosyl-AMP + H2O <=> 5-(5-Phospho-D-ribosylaminoformimino)-1-(5-phosphoribosyl)-imidazole-4-carboxamide (R04037, EC 3.5.4.19). Catalysed by phosphoribosyl-AMP cyclohydrolase: AUTU_29980; phosphoribosyl-AMP cyclohydrolase / phosphoribosyl-ATP pyrophosphohydrolase: hisI.
4. 5-(5-Phospho-D-ribosylaminoformimino)-1-(5-phosphoribosyl)-imidazole-4-carboxamide <=> N-(5'-Phospho-D-1'-ribulosylformimino)-5-amino-1-(5''-phospho-D-ribosyl)-4-imidazolecarboxamide (R04640, EC 5.3.1.16). Catalysed by phosphoribosylformimino-5-aminoimidazole carboxamide ribotide isomerase: hisA_1 (AUTU_23550), hisA_2 (AUTU_39540).
5. N-(5'-Phospho-D-1'-ribulosylformimino)-5-amino-1-(5''-phospho-D-ribosyl)-4-imidazolecarboxamide => D-erythro-1-(Imidazol-4-yl)glycerol 3-phosphate. N-(5'-Phospho-D-1'-ribulosylformimino)-5-amino-1-(5''-phospho-D-ribosyl)-4-imidazolecarboxamide + L-Glutamine <=> D-erythro-1-(Imidazol-4-yl)glycerol 3-phosphate + 1-(5'-Phosphoribosyl)-5-amino-4-imidazolecarboxamide + L-Glutamate (R04558, EC 4.3.2.10). Catalysed by imidazole glycerol-phosphate synthase subunit HisF: hisF (AUTU_23540); imidazole glycerol-phosphate synthase subunit HisH: hisH (AUTU_23560).
6. D-erythro-1-(Imidazol-4-yl)glycerol 3-phosphate => 3-(Imidazol-4-yl)-2-oxopropyl phosphate. D-erythro-1-(Imidazol-4-yl)glycerol 3-phosphate <=> 3-(Imidazol-4-yl)-2-oxopropyl phosphate + H2O (R03457, EC 4.2.1.19). Catalysed by imidazoleglycerol-phosphate dehydratase / histidinol-phosphatase: hisB (AUTU_28070).
7. 3-(Imidazol-4-yl)-2-oxopropyl phosphate => L-Histidinol phosphate. L-Histidinol phosphate + 2-Oxoglutarate <=> 3-(Imidazol-4-yl)-2-oxopropyl phosphate + L-Glutamate (R03243, EC 2.6.1.9). Catalysed by histidinol-phosphate aminotransferase: hisC (AUTU_28060).
8. L-Histidinol phosphate => L-Histidinol. L-Histidinol phosphate + H2O <=> L-Histidinol + Orthophosphate (R03013, EC 3.1.3.15). Catalysed by imidazoleglycerol-phosphate dehydratase / histidinol-phosphatase: hisB; histidinol-phosphatase (PHP family): AUTU_47970.
9. L-Histidinol => L-Histidinal. L-Histidinol + NAD+ <=> L-Histidinal + NADH + H+ (R03012, EC 1.1.1.23). Catalysed by histidinol dehydrogenase: hisD (AUTU_28050).
10. L-Histidinal => L-Histidine. L-Histidinal + H2O + NAD+ <=> L-Histidine + NADH + H+ (R01163, EC 1.1.1.23). Catalysed by histidinol dehydrogenase: hisD.

Reaction sequence 4:
1. Chorismate => Anthranilate. Chorismate + Ammonia <=> Anthranilate + Pyruvate + H2O (R00985, EC 4.1.3.27). Catalysed by anthranilate synthase component I: trpE (AUTU_23640); anthranilate synthase component II: AUTU_05820, pabA (AUTU_23630). Alternatively: Chorismate + L-Glutamine <=> Anthranilate + Pyruvate + L-Glutamate (R00986, EC 4.1.3.27). Catalysed by anthranilate synthase component I: trpE; anthranilate synthase component II: AUTU_05820, pabA.
2. Anthranilate => N-(5-Phospho-D-ribosyl)anthranilate. N-(5-Phospho-D-ribosyl)anthranilate + Diphosphate <=> Anthranilate + 5-Phospho-alpha-D-ribose 1-diphosphate (R01073, EC 2.4.2.18). Catalysed by anthranilate phosphoribosyltransferase: trpD (AUTU_23620).
3. N-(5-Phospho-D-ribosyl)anthranilate <=> 1-(2-Carboxyphenylamino)-1-deoxy-D-ribulose 5-phosphate (R03509, EC 5.3.1.24). Catalysed by phosphoribosylanthranilate isomerase: AUTU_16860, trpF (AUTU_23600).
4. 1-(2-Carboxyphenylamino)-1-deoxy-D-ribulose 5-phosphate => Indoleglycerol phosphate. 1-(2-Carboxyphenylamino)-1-deoxy-D-ribulose 5-phosphate <=> Indoleglycerol phosphate + CO2 + H2O (R03508, EC 4.1.1.48). Catalysed by indole-3-glycerol phosphate synthase: trpC (AUTU_23610).
5. Indoleglycerol phosphate => L-Tryptophan. L-Serine + Indoleglycerol phosphate <=> L-Tryptophan + D-Glyceraldehyde 3-phosphate + H2O (R02722, EC 4.2.1.20). Catalysed by tryptophan synthase alpha chain: trpA (AUTU_23580); tryptophan synthase beta chain: trpB (AUTU_23590), trpB2 (AUTU_35020).

Reaction sequence 5:
1. Glycerone phosphate <=> D-Glyceraldehyde 3-phosphate. D-Glyceraldehyde 3-phosphate <=> Glycerone phosphate (R01015, EC 5.3.1.1). Catalysed by triosephosphate isomerase (TIM): tpiA (AUTU_01330).
2. D-Glyceraldehyde 3-phosphate <=> 3-Phospho-D-glyceroyl phosphate. D-Glyceraldehyde 3-phosphate + Orthophosphate + NAD+ <=> 3-Phospho-D-glyceroyl phosphate + NADH + H+ (R01061, EC 1.2.1.12). Catalysed by glyceraldehyde 3-phosphate dehydrogenase (phosphorylating): AUTU_15570.
3. 3-Phospho-D-glyceroyl phosphate <=> 3-Phospho-D-glycerate. ATP + 3-Phospho-D-glycerate <=> ADP + 3-Phospho-D-glyceroyl phosphate (R01512, EC 2.7.2.3). Catalysed by phosphoglycerate kinase: pgk (AUTU_18780).
4. 3-Phospho-D-glycerate <=> 2-Phospho-D-glycerate. 2-Phospho-D-glycerate <=> 3-Phospho-D-glycerate (R01518, EC 5.4.2.11, 5.4.2.12). Catalysed by 2,3-bisphosphoglycerate-dependent phosphoglycerate mutase: gpmA (AUTU_22930); 2,3-bisphosphoglycerate-independent phosphoglycerate mutase: gpmI (AUTU_36370).
5. 2-Phospho-D-glycerate <=> Phosphoenolpyruvate. 2-Phospho-D-glycerate <=> Phosphoenolpyruvate + H2O (R00658, EC 4.2.1.11). Catalysed by enolase 1/2/3: eno_1 (AUTU_05070), eno_2 (AUTU_05600).
6. Phosphoenolpyruvate => Pyruvate. ATP + Pyruvate <=> ADP + Phosphoenolpyruvate (R00200, EC 2.7.1.40). Catalysed by pyruvate kinase: pykA (AUTU_06500), AUTU_11320, AUTU_23710.

Reaction sequence 6:
1. L-Aspartate => 4-Phospho-L-aspartate. Reaction R00480 (AUTU_37930, thrA), as in step 1 of reaction sequence 2.
2. 4-Phospho-L-aspartate => L-Aspartate 4-semialdehyde. Reaction R02291 (asd), as in step 2 of reaction sequence 2.
3. L-Aspartate 4-semialdehyde => L-Homoserine. L-Homoserine + NAD+ <=> L-Aspartate 4-semialdehyde + NADH + H+ (R01773, EC 1.1.1.3). Catalysed by bifunctional aspartokinase / homoserine dehydrogenase 1: thrA. Alternatively: L-Homoserine + NADP+ <=> L-Aspartate 4-semialdehyde + NADPH + H+ (R01775, EC 1.1.1.3). Catalysed by bifunctional aspartokinase / homoserine dehydrogenase 1: thrA.
4. L-Homoserine => O-Phospho-L-homoserine. ATP + L-Homoserine <=> ADP + O-Phospho-L-homoserine (R01771, EC 2.7.1.39). Catalysed by homoserine kinase: thrB_1 (AUTU_38210); homoserine kinase type II: thrB_2 (AUTU_47570).
5. O-Phospho-L-homoserine => L-Threonine. O-Phospho-L-homoserine + H2O <=> L-Threonine + Orthophosphate (R01466, EC 4.2.3.1). Catalysed by threonine synthase: AUTU_38220.

Reaction sequence 7:
1. D-Fructose 6-phosphate + D-Glyceraldehyde 3-phosphate <=> D-Erythrose 4-phosphate + D-Xylulose 5-phosphate (R01067, EC 2.2.1.1). Catalysed by transketolase: AUTU_25160.
2. D-Erythrose 4-phosphate + D-Fructose 6-phosphate <=> Sedoheptulose 7-phosphate + D-Glyceraldehyde 3-phosphate. Sedoheptulose 7-phosphate + D-Glyceraldehyde 3-phosphate <=> D-Erythrose 4-phosphate + D-Fructose 6-phosphate (R08575, EC 2.2.1.2). Catalysed by transaldolase: tal (AUTU_32470).
3. Sedoheptulose 7-phosphate + D-Glyceraldehyde 3-phosphate <=> D-Ribose 5-phosphate + D-Xylulose 5-phosphate (R01641, EC 2.2.1.1). Catalysed by transketolase: AUTU_25160.
4. D-Xylulose 5-phosphate <=> D-Ribulose 5-phosphate. D-Ribulose 5-phosphate <=> D-Xylulose 5-phosphate (R01529, EC 5.1.3.1). Catalysed by ribulose-phosphate 3-epimerase: rpe (AUTU_20970).
5. D-Ribulose 5-phosphate <=> D-Ribose 5-phosphate. D-Ribose 5-phosphate <=> D-Ribulose 5-phosphate (R01056, EC 5.3.1.6). Catalysed by ribose 5-phosphate isomerase B: rpiB (AUTU_02030).

Reaction sequence 8:
1. Oxaloacetate + Acetyl-CoA => Citrate. Citrate + CoA <=> Acetyl-CoA + H2O + Oxaloacetate (R00351, EC 2.3.3.1). Catalysed by citrate synthase: gltA (AUTU_15300).
2. Citrate => Isocitrate. Citrate <=> cis-Aconitate + H2O (R01325, EC 4.2.1.3). Catalysed by aconitate hydratase: AUTU_15450, acnA (AUTU_25800). Then: Isocitrate <=> cis-Aconitate + H2O (R01900, EC 4.2.1.3). Catalysed by aconitate hydratase: AUTU_15450, acnA. Alternatively: Citrate <=> Isocitrate (R01324, EC 4.2.1.3). Catalysed by aconitate hydratase: AUTU_15450, acnA.
3. Isocitrate => 2-Oxoglutarate. Isocitrate + NADP+ <=> Oxalosuccinate + NADPH + H+ (R01899, EC 1.1.1.42). Catalysed by isocitrate dehydrogenase: leuB_2 (AUTU_02380), AUTU_22330. Then: Oxalosuccinate <=> 2-Oxoglutarate + CO2 (R00268, EC 1.1.1.42). Catalysed by isocitrate dehydrogenase: leuB_2, AUTU_22330. Alternatively: Isocitrate + NADP+ <=> 2-Oxoglutarate + CO2 + NADPH + H+ (R00267, EC 1.1.1.42). Catalysed by isocitrate dehydrogenase: leuB_2, AUTU_22330.

Reaction sequence 9:
1. L-Serine => O-Acetyl-L-serine. L-Serine + Acetyl-CoA <=> O-Acetyl-L-serine + CoA (R00586, EC 2.3.1.30). Catalysed by serine O-acetyltransferase: AUTU_34460, AUTU_38810.
2. O-Acetyl-L-serine + Hydrogen sulfide => L-Cysteine. O-Acetyl-L-serine + Hydrogen sulfide <=> L-Cysteine + Acetate (R00897, EC 2.5.1.47). Catalysed by cysteine synthase: cysK (AUTU_00340).

Reaction sequence 10 (genes listed for only part of it):
1. L-Aspartate => 4-Phospho-L-aspartate. Reaction R00480 (AUTU_37930, thrA), as in step 1 of reaction sequence 2.
2. 4-Phospho-L-aspartate => L-Aspartate 4-semialdehyde. Reaction R02291 (asd), as in step 2 of reaction sequence 2.
3. L-Aspartate 4-semialdehyde => (2S,4S)-4-Hydroxy-2,3,4,5-tetrahydrodipicolinate. Reaction R10147 (dapA), as in step 3 of reaction sequence 2.
4. (2S,4S)-4-Hydroxy-2,3,4,5-tetrahydrodipicolinate => 2,3,4,5-Tetrahydrodipicolinate. Reaction R04198 (dapB), as in step 4 of reaction sequence 2. Alternatively: Reaction R04199 (dapB), as in step 4 of reaction sequence 2.
5. 2,3,4,5-Tetrahydrodipicolinate => N-Succinyl-2-L-amino-6-oxoheptanedioate. Succinyl-CoA + 2,3,4,5-Tetrahydrodipicolinate + H2O <=> CoA + N-Succinyl-2-L-amino-6-oxoheptanedioate (R04365, EC 2.3.1.117). Catalysed by 2,3,4,5-tetrahydropyridine-2,6-dicarboxylate N-succinyltransferase: dapD (AUTU_21450).
6. N-Succinyl-2-L-amino-6-oxoheptanedioate => N-Succinyl-LL-2,6-diaminoheptanedioate. N-Succinyl-LL-2,6-diaminoheptanedioate + 2-Oxoglutarate <=> N-Succinyl-2-L-amino-6-oxoheptanedioate + L-Glutamate (R04475, EC 2.6.1.17). Catalysed by acetylornithine/N-succinyldiaminopimelate aminotransferase: argD_1 (AUTU_17130).
7. N-Succinyl-LL-2,6-diaminoheptanedioate => LL-2,6-Diaminoheptanedioate. Reaction R02734. No gene is listed for this step.
8. LL-2,6-Diaminoheptanedioate => meso-2,6-Diaminoheptanedioate. Reaction R02735 (dapF), as in step 6 of reaction sequence 2.
9. meso-2,6-Diaminoheptanedioate => L-Lysine. Reaction R00451 (AUTU_39490, AUTU_47560), as in step 7 of reaction sequence 2.

Reaction sequence 11 (genes listed for only part of it):
1. L-Aspartate => 4-Phospho-L-aspartate. Reaction R00480 (AUTU_37930, thrA), as in step 1 of reaction sequence 2.
2. 4-Phospho-L-aspartate => L-Aspartate 4-semialdehyde. Reaction R02291 (asd), as in step 2 of reaction sequence 2.
3. L-Aspartate 4-semialdehyde => L-Homoserine. Reaction R01773 (thrA), as in step 3 of reaction sequence 6. Alternatively: Reaction R01775 (thrA), as in step 3 of reaction sequence 6.
4. L-Homoserine => O-Succinyl-L-homoserine. Succinyl-CoA + L-Homoserine <=> CoA + O-Succinyl-L-homoserine (R01777, EC 2.3.1.46). Catalysed by homoserine O-acetyltransferase/O-succinyltransferase: metX (AUTU_02260).
5. O-Succinyl-L-homoserine => L-Cystathionine. Reaction R03260. No gene is listed for this step.
6. From the product of step 3: L-Homoserine => O-Phospho-L-homoserine. Reaction R01771 (thrB_1, thrB_2), as in step 4 of reaction sequence 6.
7. O-Phospho-L-homoserine => L-Cystathionine. Reaction R13363. No gene is listed for this step.
8. L-Cystathionine => L-Homocysteine. L-Cystathionine + H2O <=> L-Homocysteine + Ammonia + Pyruvate (R01286, EC 4.4.1.13). Catalysed by cysteine-S-conjugate beta-lyase: AUTU_17520.
9. L-Homocysteine => L-Methionine. 5-Methyltetrahydrofolate + L-Homocysteine <=> Tetrahydrofolate + L-Methionine (R00946, EC 2.1.1.13). Catalysed by 5-methyltetrahydrofolate--homocysteine methyltransferase: metH (AUTU_06290).

Reaction sequence 12 (genes listed for only part of it):
1. Phosphoenolpyruvate + D-Erythrose 4-phosphate => 2-Dehydro-3-deoxy-D-arabino-heptonate 7-phosphate. Phosphoenolpyruvate + D-Erythrose 4-phosphate + H2O <=> 2-Dehydro-3-deoxy-D-arabino-heptonate 7-phosphate + Orthophosphate (R01826, EC 2.5.1.54). Catalysed by 3-deoxy-7-phosphoheptulonate synthase: aroF1 (AUTU_23570).
2. 2-Dehydro-3-deoxy-D-arabino-heptonate 7-phosphate => 3-Dehydroquinate. 2-Dehydro-3-deoxy-D-arabino-heptonate 7-phosphate <=> 3-Dehydroquinate + Orthophosphate (R03083, EC 4.2.3.4). Catalysed by 3-dehydroquinate synthase: aroB_1 (AUTU_15130), aroB_2 (AUTU_40280).
3. 3-Dehydroquinate => 3-Dehydroshikimate. 3-Dehydroquinate <=> 3-Dehydroshikimate + H2O (R03084, EC 4.2.1.10). Catalysed by 3-dehydroquinate dehydratase II: aroQ (AUTU_25380).
4. 3-Dehydroshikimate => Shikimate. Reaction R02413. No gene is listed for this step.
5. Shikimate => Shikimate 3-phosphate. ATP + Shikimate <=> ADP + Shikimate 3-phosphate (R02412, EC 2.7.1.71). Catalysed by shikimate kinase: aroK (AUTU_03640).
6. Shikimate 3-phosphate => 5-O-(1-Carboxyvinyl)-3-phosphoshikimate. Phosphoenolpyruvate + Shikimate 3-phosphate <=> Orthophosphate + 5-O-(1-Carboxyvinyl)-3-phosphoshikimate (R03460, EC 2.5.1.19). Catalysed by 3-phosphoshikimate 1-carboxyvinyltransferase: aroA (AUTU_16080).
7. 5-O-(1-Carboxyvinyl)-3-phosphoshikimate => Chorismate. 5-O-(1-Carboxyvinyl)-3-phosphoshikimate <=> Chorismate + Orthophosphate (R01714, EC 4.2.3.5). Catalysed by chorismate synthase: aroC (AUTU_28630).

Reaction sequence 13 (genes listed for only part of it):
1. L-Glutamate => N-Acetyl-L-glutamate. Reaction R00259. No gene is listed for this step.
2. N-Acetyl-L-glutamate => N-Acetyl-L-glutamate 5-phosphate. ATP + N-Acetyl-L-glutamate <=> ADP + N-Acetyl-L-glutamate 5-phosphate (R02649, EC 2.7.2.8). Catalysed by acetylglutamate kinase: argB (AUTU_17110).
3. N-Acetyl-L-glutamate 5-phosphate => N-Acetyl-L-glutamate 5-semialdehyde. N-Acetyl-L-glutamate 5-semialdehyde + Orthophosphate + NADP+ <=> N-Acetyl-L-glutamate 5-phosphate + NADPH + H+ (R03443, EC 1.2.1.38). Catalysed by N-acetyl-gamma-glutamyl-phosphate reductase: argC (AUTU_17140).
4. N-Acetyl-L-glutamate 5-semialdehyde => N-Acetylornithine. N-Acetylornithine + 2-Oxoglutarate <=> N-Acetyl-L-glutamate 5-semialdehyde + L-Glutamate (R02283, EC 2.6.1.11). Catalysed by acetylornithine/N-succinyldiaminopimelate aminotransferase: argD_1.
5. N-Acetylornithine + Carbamoyl phosphate => N-Acetyl-L-citrulline. Reaction R07245. No gene is listed for this step.
6. N-Acetyl-L-citrulline => L-Citrulline. N-Acetyl-L-citrulline + H2O <=> Acetate + L-Citrulline (R09107, EC 3.5.1.16). Catalysed by acetylornithine deacetylase: AUTU_17100.
7. L-Citrulline + L-Aspartate => N-(L-Arginino)succinate. ATP + L-Citrulline + L-Aspartate <=> AMP + Diphosphate + N-(L-Arginino)succinate (R01954, EC 6.3.4.5). Catalysed by argininosuccinate synthase: AUTU_17150.
8. N-(L-Arginino)succinate => L-Arginine + Fumarate. N-(L-Arginino)succinate <=> Fumarate + L-Arginine (R01086, EC 4.3.2.1). Catalysed by argininosuccinate lyase: argH (AUTU_17090).

Reaction sequence 14:
1. Chorismate <=> Prephenate (R01715, EC 5.4.99.5). Catalysed by chorismate mutase: AUTU_15140; chorismate mutase / prephenate dehydratase: pheA (AUTU_38230).
2. Prephenate => Phenylpyruvate. Prephenate <=> Phenylpyruvate + H2O + CO2 (R01373, EC 4.2.1.51). Catalysed by chorismate mutase / prephenate dehydratase: pheA.
3. Phenylpyruvate => L-Phenylalanine. L-Phenylalanine + 2-Oxoglutarate <=> Phenylpyruvate + L-Glutamate (R00694, EC 2.6.1.1, 2.6.1.9). Catalysed by aspartate aminotransferase: AUTU_02810; histidinol-phosphate aminotransferase: hisC.

Reaction sequence 15:
1. Chorismate => Prephenate. Reaction R01715 (AUTU_15140, pheA), as in step 1 of reaction sequence 14.
2. Prephenate => 3-(4-Hydroxyphenyl)pyruvate. Prephenate + NAD+ <=> 3-(4-Hydroxyphenyl)pyruvate + CO2 + NADH + H+ (R01728, EC 1.3.1.12). Catalysed by prephenate dehydrogenase: tyrA (AUTU_17380).
3. 3-(4-Hydroxyphenyl)pyruvate => L-Tyrosine. L-Tyrosine + 2-Oxoglutarate <=> 3-(4-Hydroxyphenyl)pyruvate + L-Glutamate (R00734, EC 2.6.1.1, 2.6.1.9). Catalysed by aspartate aminotransferase: AUTU_02810; histidinol-phosphate aminotransferase: hisC.

Reaction sequence 16 (genes listed for only part of it):
1. Pyruvate => (R)-2-Methylmalate. Reaction R07399. No gene is listed for this step.
2. (R)-2-Methylmalate => 2-Methylmaleate. (R)-2-Methylmalate <=> 2-Methylmaleate + H2O (R03896, EC 4.2.1.35). Catalysed by 3-isopropylmalate/(R)-2-methylmalate dehydratase large subunit: leuC (AUTU_02130); 3-isopropylmalate/(R)-2-methylmalate dehydratase small subunit: AUTU_02140.
3. 2-Methylmaleate => D-erythro-3-Methylmalate. 2-Methylmaleate + H2O <=> D-erythro-3-Methylmalate (R03898, EC 4.2.1.35). Catalysed by 3-isopropylmalate/(R)-2-methylmalate dehydratase large subunit: leuC; 3-isopropylmalate/(R)-2-methylmalate dehydratase small subunit: AUTU_02140.
4. D-erythro-3-Methylmalate => 2-Oxobutanoate. 2-Oxobutanoate + CO2 + NADH + H+ <=> D-erythro-3-Methylmalate + NAD+ (R00994, EC 1.1.1.85). Catalysed by 3-isopropylmalate dehydrogenase: leuB_1 (AUTU_02150).

Reaction sequence 17 (genes listed for only part of it):
1. D-Ribulose 5-phosphate + Formaldehyde <=> D-arabino-Hex-3-ulose 6-phosphate. Reaction R05338. No gene is listed for this step.
2. D-arabino-Hex-3-ulose 6-phosphate <=> D-Fructose 6-phosphate. Reaction R05339. No gene is listed for this step.
3. D-Fructose 6-phosphate <=> D-Fructose 1,6-bisphosphate. ATP + D-Fructose 6-phosphate <=> ADP + D-Fructose 1,6-bisphosphate (R00756, EC 2.7.1.11). Catalysed by 6-phosphofructokinase 1: pfkA2 (AUTU_18520); ATP-dependent phosphofructokinase / diphosphate-dependent phosphofructokinase: pfp (AUTU_18020).
4. D-Fructose 1,6-bisphosphate <=> D-Glyceraldehyde 3-phosphate. D-Fructose 1,6-bisphosphate <=> Glycerone phosphate + D-Glyceraldehyde 3-phosphate (R01068, EC 4.1.2.13). Catalysed by fructose-bisphosphate aldolase, class II: AUTU_15460.

Further reactions:
  L-Threonine => 2-Oxobutanoate. L-Threonine <=> 2-Oxobutanoate + Ammonia (R00996, EC 4.3.1.19). Catalysed by threonine dehydratase: ilvA (AUTU_24660).
  L-Methionine => S-Adenosyl-L-methionine. Orthophosphate + Diphosphate + S-Adenosyl-L-methionine <=> ATP + L-Methionine + H2O (R00177, EC 2.5.1.6). Catalysed by S-adenosylmethionine synthetase: metK (AUTU_05760).
  S-Adenosyl-L-homocysteine => S-Ribosyl-L-homocysteine. S-Adenosyl-L-homocysteine + H2O <=> S-Ribosyl-L-homocysteine + Adenine (R00194, EC 3.2.2.9). Catalysed by adenosylhomocysteine nucleosidase: mtnN (AUTU_33700).
  N-Acetylornithine => L-Ornithine. N-Acetylornithine + H2O <=> Acetate + L-Ornithine (R00669, EC 3.5.1.16). Catalysed by acetylornithine deacetylase: AUTU_17100.
  L-Arginine => L-Ornithine + Urea. L-Arginine + H2O <=> L-Ornithine + Urea (R00551, EC 3.5.3.1). Catalysed by arginase: rocF (AUTU_44290).
  (S)-1-Pyrroline-5-carboxylate => L-Proline. L-Proline + NADP+ <=> (S)-1-Pyrroline-5-carboxylate + NADPH + H+ (R01251, EC 1.5.1.2). Catalysed by pyrroline-5-carboxylate reductase: proC (AUTU_00950).
  3-Phospho-D-glycerate <=> 3-Phosphonooxypyruvate. 3-Phospho-D-glycerate + NAD+ <=> 3-Phosphonooxypyruvate + NADH + H+ (R01513, EC 1.1.1.95). Catalysed by D-3-phosphoglycerate dehydrogenase / 2-oxoglutarate reductase: AUTU_10050, AUTU_16650.
  L-Arogenate => L-Phenylalanine. L-Arogenate <=> L-Phenylalanine + H2O + CO2 (R00691, EC 4.2.1.51). Catalysed by chorismate mutase / prephenate dehydratase: pheA.
  D-Ribose 5-phosphate => 5-Phospho-alpha-D-ribose 1-diphosphate. ATP + D-Ribose 5-phosphate <=> AMP + 5-Phospho-alpha-D-ribose 1-diphosphate (R01049, EC 2.7.6.1). Catalysed by ribose-phosphate pyrophosphokinase: nadR (AUTU_01170), prsA (AUTU_08050).
  3-Methyl-2-oxobutanoic acid => alpha-Isopropylmalate. alpha-Isopropylmalate + CoA <=> Acetyl-CoA + 3-Methyl-2-oxobutanoic acid + H2O (R01213, EC 2.3.3.13). Catalysed by 2-isopropylmalate synthase: leuA (AUTU_02120).
  alpha-Isopropylmalate => (2R,3S)-3-Isopropylmalate. (2R,3S)-3-Isopropylmalate <=> alpha-Isopropylmalate (R10170, EC 4.2.1.33). Catalysed by 3-isopropylmalate/(R)-2-methylmalate dehydratase large subunit: leuC; 3-isopropylmalate/(R)-2-methylmalate dehydratase small subunit: AUTU_02140.
  (2R,3S)-3-Isopropylmalate => 4-Methyl-2-oxopentanoate. (2R,3S)-3-Isopropylmalate + NAD+ <=> 4-Methyl-2-oxopentanoate + CO2 + NADH + H+ (R10052, EC 1.1.1.85). Catalysed by 3-isopropylmalate dehydrogenase: leuB_1.
  L-Aspartate <=> Oxaloacetate. L-Aspartate + 2-Oxoglutarate <=> Oxaloacetate + L-Glutamate (R00355, EC 2.6.1.1). Catalysed by aspartate aminotransferase: AUTU_02810.
  L-Aspartate => L-Asparagine. ATP + L-Aspartate + Ammonia <=> AMP + Diphosphate + L-Asparagine (R00483, EC 6.3.1.1). Catalysed by aspartate--ammonia ligase: asnA (AUTU_24160).
  L-Aspartate => L-Asparagine. ATP + L-Aspartate + L-Glutamine + H2O <=> AMP + Diphosphate + L-Asparagine + L-Glutamate (R00578, EC 6.3.5.4). Catalysed by asparagine synthase (glutamine-hydrolysing): asnB (AUTU_00970).
  L-Glutamate => L-Glutamine. ATP + L-Glutamate + Ammonia <=> ADP + Orthophosphate + L-Glutamine (R00253, EC 6.3.1.2). Catalysed by glutamine synthetase: glnA (AUTU_21580).
  L-Glutamine => L-Glutamate. 2 L-Glutamate + NADP+ <=> L-Glutamine + 2-Oxoglutarate + NADPH + H+ (R00114, EC 1.4.1.13). Catalysed by glutamate synthase (NADPH) large chain: AUTU_16270; glutamate synthase (NADPH) small chain: gltD (AUTU_16280).
  L-Threonine <=> Glycine. L-Threonine <=> Glycine + Acetaldehyde (R00751, EC 4.1.2.48). Catalysed by threonine aldolase: ltaE (AUTU_08630), AUTU_27440.
  Glycine <=> L-Serine. 5,10-Methylenetetrahydrofolate + Glycine + H2O <=> Tetrahydrofolate + L-Serine (R00945, EC 2.1.2.1). Catalysed by glycine hydroxymethyltransferase: glyA (AUTU_01020).
  L-Serine => Pyruvate. L-Serine <=> Pyruvate + Ammonia (R00220, EC 4.3.1.17, 4.3.1.19). Catalysed by L-serine dehydratase: AUTU_15950, AUTU_34910; threonine dehydratase: ilvA.
  (S)-1-Pyrroline-5-carboxylate => L-Proline. L-Proline + NAD+ <=> (S)-1-Pyrroline-5-carboxylate + NADH + H+ (R01248, EC 1.5.1.2). Catalysed by pyrroline-5-carboxylate reductase: proC.
  O-Phospho-L-serine => L-Cysteine. O-Phospho-L-serine + Hydrogen sulfide <=> L-Cysteine + Orthophosphate (R07274, EC 2.5.1.47). Catalysed by cysteine synthase: cysK.
  L-Phenylalanine => L-Tyrosine. Tetrahydrobiopterin + L-Phenylalanine + Oxygen <=> Dihydrobiopterin + L-Tyrosine + H2O (R01795, EC 1.14.16.1). Catalysed by phenylalanine-4-hydroxylase: phhA (AUTU_07790).
  O-Acetyl-L-serine => S-Sulfo-L-cysteine. O-Acetyl-L-serine + Thiosulfate <=> S-Sulfo-L-cysteine + Acetate (R03132, EC 2.5.1.144). Catalysed by S-sulfo-L-cysteine synthase (O-acetyl-L-serine-dependent): cysM (AUTU_21260).
  L-Histidinol => L-Histidine. L-Histidinol + 2 NAD+ + H2O <=> L-Histidine + 2 NADH + 2 H+ (R01158, EC 1.1.1.23). Catalysed by histidinol dehydrogenase: hisD.
  L-Leucine <=> 4-Methyl-2-oxopentanoate. L-Leucine + 2-Oxoglutarate <=> 4-Methyl-2-oxopentanoate + L-Glutamate (R01090, EC 2.6.1.42). Catalysed by branched-chain amino acid aminotransferase: AUTU_09300.

The pathway described above: Biosynthesis of amino acids - Aureibacter tunicatorum
KEGG pathway atk01230
Class: Pathway map

Modules complete in this genome:
  Lysine biosynthesis, DAP aminotransferase pathway, aspartate => lysine (M00527)
  Valine/isoleucine biosynthesis, pyruvate => valine / 2-oxobutanoate => isoleucine (M00019)
  Cysteine biosynthesis, serine => cysteine (M00021)
  Tryptophan biosynthesis, chorismate => tryptophan (M00023)
  Histidine biosynthesis, PRPP => histidine (M00026)
  Citrate cycle, first carbon oxidation, oxaloacetate => 2-oxoglutarate (M00010)
  Glycolysis, core module involving three-carbon compounds (M00002)
  PRPP biosynthesis, ribose-5P => PRPP (M00005)
  Pentose phosphate pathway, non-oxidative phase, fructose-6P => ribose-5P (M00007)
  Threonine biosynthesis, aspartate => homoserine => threonine (M00018)
  Isoleucine biosynthesis, threonine => 2-oxobutanoate => isoleucine (M00570)
  Leucine biosynthesis, 2-oxoisovalerate => 2-oxoisocaproate (M00432)
